46679.0 (lanl/friendlyNets): superpathway of chorismate metabolism
Organism: Pseudomonas mucidolens
6 reactions and 5 genes.
The model file names no subsystems; reactions are grouped by the subsystem or pathway that their identifiers have in BiGG, VMH, KEGG or MetaCyc, so a group may be only a fragment of its pathway.

1. 5-demethylubiquinone-8 methyltransferase (rxn08353_c0), EC 2.1.1.64
   2-Octaprenyl-3-methyl-5-hydroxy-6-methoxy-1,4-benzoquinol + S-Adenosyl-L-methionine ⇌ S-Adenosyl-homocysteine + H+ + Ubiquinol-8  (cytosol)
   Genes: SDU99445.1

2. 2-Octaprenyl-6-methoxy-benzoquinol methylase (rxn09039_c0), EC 2.1.1.201
   2-Octaprenyl-6-methoxy-1,4-benzoquinol + S-Adenosyl-L-methionine ⇌ 2-Octaprenyl3-methyl-6-methoxy- 1,4-benzoquinol + S-Adenosyl-homocysteine + H+  (cytosol)
   Genes: SDV06926.1

3. 2-octaprenyl-3-methyl-6-methoxy-1,4-benzoquinol hydroxylase (rxn20472_c0), EC 1.14.-.-, 1.14.99.60
   O2 + 2-Octaprenyl3-methyl-6-methoxy- 1,4-benzoquinol + A(H2) → H2O + 2-Octaprenyl-3-methyl-5-hydroxy-6-methoxy-1,4-benzoquinone + an oxidized electron carrier  (cytosol)

4. GTP 7,8-8,9-dihydrolase (rxn00299_c0), EC 3.5.4.16
   H2O + GTP → Formate + H+ + 7,8-Dihydroneopterin 3'-triphosphate  (cytosol)
   Genes: SDV08856.1 or SDU99799.1 or SDV04375.1

5. 1,4-dihydroxy-2-naphthoate octaprenyltransferase (rxn08333_c0), EC 2.5.1.74
   1-4-Dihydroxy-2-naphthoate + Farnesylfarnesylgeraniol → CO2 + PPi + 2-Demethylmenaquinol 8  (cytosol)

6. 2-OCTAPRENYL-6-METHOXYPHENOL-HYDROX-RXN (rxn17394_c0), EC 1.14.13.-
   NADPH + O2 + H+ + 2-Octaprenyl-6-methoxyphenol → H2O + NADP + 2-Octaprenyl-6-methoxy-1,4-benzoquinol  (cytosol)